AGORA 1.03 Ruminococcus torques L2-14: Exchange/demand reaction
Organism: Ruminococcus torques L2-14
139 reactions and 132 genes.

reaction | equation | compartment | EC | gene rule | PMID
DM_atp_c_: Demand for ATP, Cytosolic | ATP + H2O → ADP + H+ + phosphate | cytosol | - | - | -
EX_pime(e): Pimelate exchange | Pimelate ⇌ | extracellular space | - | 657313.3.peg.140 | -
EX_pydam(e): exchange reaction for Pyridoxamine | Pyridoxamine ⇌ | extracellular space | - | 657313.3.peg.1417 | -
EX_pydx(e): exchange reaction for Pyridoxal | Pyridoxal ⇌ | extracellular space | - | 657313.3.peg.1417 | -
EX_pydxn(e): exchange reaction for Pyridoxine | Pyridoxine ⇌ | extracellular space | - | 657313.3.peg.1417 | -
dreplication: DNA replication | → DNA replication | cytosol | - | 657313.3.peg.102 or 657313.3.peg.1083 or 657313.3.peg.1271 or 657313.3.peg.1369 or 657313.3.peg.1404 or 657313.3.peg.1522 or 657313.3.peg.1539 or 657313.3.peg.1603 or 657313.3.peg.1626 or 657313.3.peg.1714 or 657313.3.peg.174 or (657313.3.peg.1771 and 657313.3.peg.1772) or 657313.3.peg.191 or 657313.3.peg.1959 or (657313.3.peg.1981 and 657313.3.peg.1982 and 657313.3.peg.1985 and 657313.3.peg.1986) or 657313.3.peg.20 or (657313.3.peg.2091 and 657313.3.peg.2092) or 657313.3.peg.2207 or 657313.3.peg.2256 or 657313.3.peg.228 or 657313.3.peg.2437 or 657313.3.peg.2530 or 657313.3.peg.2747 or (657313.3.peg.2775 and 657313.3.peg.2776) or 657313.3.peg.2900 or 657313.3.peg.3031 or 657313.3.peg.740 or 657313.3.peg.793 or (657313.3.peg.816 and 657313.3.peg.820) or 657313.3.peg.851 or 657313.3.peg.974 | -
pbiosynthesis: Protein biosynthesis | → Protein biosynthesis | cytosol | - | 657313.3.peg.1152 and 657313.3.peg.1259 and 657313.3.peg.1264 and 657313.3.peg.1265 and 657313.3.peg.1266 and 657313.3.peg.1281 and 657313.3.peg.1282 and 657313.3.peg.1283 and 657313.3.peg.1385 and 657313.3.peg.1386 and 657313.3.peg.1422 and 657313.3.peg.1521 and 657313.3.peg.1599 and 657313.3.peg.1616 and 657313.3.peg.1639 and 657313.3.peg.1711 and 657313.3.peg.1712 and 657313.3.peg.1768 and 657313.3.peg.1782 and 657313.3.peg.1814 and 657313.3.peg.1815 and 657313.3.peg.1868 and 657313.3.peg.1941 and 657313.3.peg.1943 and 657313.3.peg.1987 and 657313.3.peg.2000 and 657313.3.peg.218 and 657313.3.peg.219 and 657313.3.peg.2286 and 657313.3.peg.2287 and 657313.3.peg.2346 and 657313.3.peg.2350 and 657313.3.peg.2368 and 657313.3.peg.2514 and 657313.3.peg.2896 and 657313.3.peg.2906 and 657313.3.peg.2937 and 657313.3.peg.3012 and 657313.3.peg.3023 and 657313.3.peg.3071 and 657313.3.peg.568 and 657313.3.peg.61 and 657313.3.peg.617 and 657313.3.peg.62 and 657313.3.peg.631 and 657313.3.peg.633 and 657313.3.peg.634 and 657313.3.peg.635 and 657313.3.peg.636 and 657313.3.peg.640 and 657313.3.peg.641 and 657313.3.peg.642 and 657313.3.peg.643 and 657313.3.peg.644 and 657313.3.peg.645 and 657313.3.peg.646 and 657313.3.peg.647 and 657313.3.peg.648 and 657313.3.peg.649 and 657313.3.peg.650 and 657313.3.peg.651 and 657313.3.peg.652 and 657313.3.peg.653 and 657313.3.peg.654 and 657313.3.peg.655 and 657313.3.peg.656 and 657313.3.peg.657 and 657313.3.peg.658 and 657313.3.peg.659 and 657313.3.peg.660 and 657313.3.peg.686 and 657313.3.peg.687 and 657313.3.peg.688 and 657313.3.peg.690 and 657313.3.peg.737 and 657313.3.peg.775 and 657313.3.peg.815 and 657313.3.peg.817 and 657313.3.peg.819 | -
rtranscription: RNA transcription | → RNA transcription | cytosol | - | (657313.3.peg.1268 and 657313.3.peg.1269 and 657313.3.peg.1570 and 657313.3.peg.1602 and 657313.3.peg.1715 and 657313.3.peg.1774 and 657313.3.peg.1988 and 657313.3.peg.2349 and 657313.3.peg.289 and 657313.3.peg.2898 and 657313.3.peg.632 and 657313.3.peg.825) or (657313.3.peg.1268 and 657313.3.peg.1269 and 657313.3.peg.1570 and 657313.3.peg.1602 and 657313.3.peg.1774 and 657313.3.peg.1988 and 657313.3.peg.2349 and 657313.3.peg.2440 and 657313.3.peg.289 and 657313.3.peg.2898 and 657313.3.peg.632 and 657313.3.peg.825) | -
Boundary reactions, cytosol, leaves the system: 4-Hydroxy-benzyl alcohol; S-Adenosyl-4-methylthio-2-oxobutanoate; Hydroquinone; 5-Deoxyadenosine.
Boundary reactions, cytosol, both ways: 4,5-dihydroxy-2,3-pentanedione; Produced biomass; 5,6-Dimethylbenzimidazole; Sulfur.
Boundary reactions, extracellular space, both ways: (S)-propane-1,2-diol; 7-Dehydrochenodeoxycholate; 3alpha,12alpha-Dihydroxy-7-oxo-5beta-cholanate; Ursodiol; L-cystine; acetate; acetaldehyde; N-acetyl-D-glucosamine; Adenosylcobalamin; D-alanine; L-alanine; L-alanyl-L-aspartate; L-alanyl-L-glutamine; L-alanyl-L-glutamate; L-alanylglycine; L-alanyl-L-histidine; L-alanyl-L-leucine; L-alanyl-L-threonine; Allantoin; L-arabinose; Arbutin; Arsenobetaine; L-asparagine; L-aspartate(1-); Biotin; butyrate; calcium(2+); Cob(I)alamin; Cob(II)alamin; Cadmium; cellobiose; L-cysteinylglycine; Chloride; carbon dioxide; Co2+; chromate; cytosine; Cu2+; L-cysteine; Dextrin; 2-deoxy-D-ribose; etha; ethanol; Fe2+; Fe3+; Formate; D-Fructose; D-Galactose; D-glucose; L-glutamine; L-glutamate(1-); Glycine; Glycyl-L-asparagine; Glycyl-L-aspartate; glycine betaine; Glycerol 3-phosphate; Gly-Cys; Glycyl-L-glutamine; Glycyl-L-glutamate; Glycylleucine; Glycyl-L-methionine; Glycylphenylalanine; Glycylproline; Glycyl-L-tyrosine; Oxidized glutathione; Reduced glutathione; proton; Hydrogen; Water; Hg2+; L-histidine; Hypoxanthine; L-isoleucine; potassium; (S)-lactate; Lactose; L-leucine; L-lysinium(1+); Maltose; Maltohexaose; maltotriose; D-Mannose; mannotriose (beta-1,4); Melibiose; D-Methionine; L-methionine; L-methionyl-L-alanine; L-methionine-R-sulfoxide; L-Methionine Sulfoxide; magnesium; Mn2+; Nitrogen; Sodium; Nicotinate; Ammonium; O2; Lead; L-phenylalanine; hydrogenphosphate; (R)-Pantothenate; propionate; L-proline; Putrescine; Reduced riboflavin; D-ribose; Riboflavin; Salicin; L-serine; sulfate; Spermidine; Stachyose; Succinate; Sucrose; Thiamin; L-threonine; L-tyrosine; Ursocholate; uracil; Urea; L-valine; Xanthine; aldehydo-D-xylose; Zinc.